AGORA 1.03 Streptococcus mitis NCTC 12261, a genome-scale metabolic model of Streptococcus mitis NCTC 12261: subsystems with one or two reactions

beta-Alanine metabolism
1. Aminobutyraldehyde Dehydrogenase, EC 1.2.1.-, 1.2.1.19, 1.2.1.3
   4-Aminobutanal + Water + Nicotinamide adenine dinucleotide → 4-Aminobutanoate + 2 proton + Nicotinamide adenine dinucleotide - reduced  (cytosol)
   Genes: g.510.peg.1735
2. Aspartate 1-Decarboxylase, EC 4.1.1.11, 4.1.1.15
   L-aspartate(1-) + proton → beta-alanine + carbon dioxide  (cytosol)
   Genes: g.510.peg.322

Fatty acid oxidation
1. Acetyl Coenzyme A Acp Transacylase, EC 2.3.1.-, 2.3.1.179, 2.3.1.180
   acyl carrier protein + Acetyl-CoA ⇌ Acetyl-ACP + Coenzyme A  (cytosol)
   Genes: g.510.peg.1657 and (g.510.peg.1155 or g.510.peg.1264)
2. Malonyl Coenzyme A-Acp Transacylase, EC 2.3.1.-, 2.3.1.0, 2.3.1.39
   acyl carrier protein + Malonyl-CoA ⇌ Coenzyme A + Malonyl-[acyl-carrier protein]  (cytosol)
   Genes: g.510.peg.1800

Biotin metabolism
1. biotin-carboxyl-carrier-protein:carbon-dioxide ligase (ADP-forming)
   Holocarboxylase (biotin covalent bound to Lys residue of apoC) + ATP + Bicarbonate → ADP + Carboxybiotin-carboxyl-carrier protein + proton + hydrogenphosphate  (cytosol)
   Genes: g.510.peg.2145 and g.510.peg.1215 and unknown gene and g.510.peg.1303

Heme synthesis
1. Ferrochelatase, Cytosol
   Fe2+ + Protoporphyrin → 2 proton + Protoheme  (cytosol)
   Genes: g.510.peg.48

Histidine metabolism
1. formimidoylglutamase, EC 3.5.3.8
   N-Formimidoyl-L-glutamate + Water + proton → Formamide + L-glutamate(1-)  (cytosol)
   Genes: g.510.peg.681
2. Histidine Decarboxylase, EC 4.1.1.22, 4.1.1.28
   proton + L-histidine → carbon dioxide + histamium  (cytosol)
   Genes: g.510.peg.96

Nucleotide sugar metabolism
1. Glucose-1-Phosphate Thymidylyltransferase, EC 2.7.7.24
   dTTP + D-Glucose 1-phosphate + proton → dTDP-glucose(2-) + Diphosphate  (cytosol)
   Genes: g.510.peg.1033 or g.510.peg.1803
2. DTDPglucose 4, 6-Dehydratase, EC 4.2.1.46
   dTDP-glucose(2-) → dTDP-4-dehydro-6-deoxy-alpha-D-glucose(2-) + Water  (cytosol)
   Genes: g.510.peg.1540 or g.510.peg.1709 or g.510.peg.1797 or g.510.peg.1242 or g.510.peg.486

Ascorbate and aldarate metabolism
1. galactarate dehydratase, EC 4.2.1.42
   D-Galactarate → 5-Dehydro-4-deoxy-D-glucarate + Water  (cytosol)
   Genes: g.510.peg.1540 or g.510.peg.1709 or g.510.peg.1797 or g.510.peg.486 or g.510.peg.1242

tRNA Charging
1. Glutamyl-tRNA synthetase, EC 6.1.1, 6.1.1.17, 6.1.1.24
   ATP + L-glutamate(1-) + tRNA (Glu) → AMP + L-Glutamyl-tRNA(Glu) + Diphosphate  (cytosol)
   Genes: g.510.peg.720

Miscellaneous
1. Carboxylic Acid Dissociation
   carbon dioxide + Water ⇌ proton + Bicarbonate  (cytosol)
   Genes: g.510.peg.1393
2. Inorganic Triphosphatase, EC 3.6.1.25
   Water + triphosphate(5-) → proton + hydrogenphosphate + Diphosphate  (cytosol)

Biosynthesis of siderophore group nonribosomal peptides
1. isochorismatase, EC 3.3.2.1
   Water + Isochorismate → 2,3-Dihydro-2,3-dihydroxybenzoate + pyruvate  (cytosol)
   Genes: g.510.peg.1164

Taurine and hypotaurine metabolism
1. 3-Sulfoalanine Carboxy-Lyase, EC 4.1.1.15, 4.1.1.29
   L-cysteate(1-) + proton → carbon dioxide + Taurine  (cytosol)
   Genes: g.510.peg.322

Nitrogen metabolism
1. nitrate reductase NADPH
   proton + Nicotinamide adenine dinucleotide phosphate - reduced + Nitrate → Water + Nicotinamide adenine dinucleotide phosphate + Nitrite  (cytosol)
   Genes: g.510.peg.571

Unassigned
1. Oxaloacetate Decarboxylase, EC 1.1.1.38, 1.1.1.40, 4.1.1.3
   proton + Oxaloacetate → carbon dioxide + pyruvate  (cytosol)
   Genes: g.510.peg.106
2. ATP:(R)-Glycerate 3-Phosphotransferase Ec:2.7.1.31
   ATP + D-glycerate → 3-Phospho-D-glycerate + ADP + proton  (cytosol)
   Genes: g.510.peg.1920

Glyoxylate and dicarboxylate metabolism
1. Phosphoglycolate Phosphatase, EC 3.1.3.18
   2-phosphonatoglycolate(3-) + Water → glycolate + hydrogenphosphate  (cytosol)
   Genes: g.510.peg.1728

Oxidative phosphorylation
1. Inorganic Diphosphatase, EC 3.6.1.1
   Water + Diphosphate → proton + 2 hydrogenphosphate  (cytosol)
   Genes: g.510.peg.586

Vitamin A metabolism
1. Retinol Dehydrogenase (All-Trans), EC 1.1.1.1, 1.1.1.105
   Nicotinamide adenine dinucleotide + All-trans-Retinol ⇌ proton + Nicotinamide adenine dinucleotide - reduced + All-trans-Retinal  (cytosol)
   Genes: g.510.peg.786 or g.510.peg.617 or g.510.peg.2118

Lipoate metabolism
1. RE1944, EC 2.7.7.63, 6.3.1.20
   ATP + Lipoate ⇌ lipoyl-AMP(1-) + Diphosphate  (cytosol)
   Genes: g.510.peg.881

Selenoamino acid metabolism
1. Se-Adenosylselenohomocysteine Hydrolase, EC 3.3.1.1
   Water + Se-Adenosylselenohomocysteine → Adenosine + Selenohomocysteine  (cytosol)
   Genes: g.510.peg.1164

ROS detoxification
1. Superoxide Dismutase, EC 1.15.1.1
   2 proton + 2 superoxide → Hydrogen peroxide + O2  (cytosol)
   Genes: g.510.peg.1630
2. hydrogen peroxide reductase (thioredoxin), EC 1.11.1.15, 1.11.1.16
   Hydrogen peroxide + Reduced thioredoxin → 2 Water + Oxidized thioredoxin  (cytosol)
   Genes: g.510.peg.2040

Others
1. Peptide-methionine thioredoxin-disulfide S-oxidoreductase
   Water + Peptide-L-methionine + Oxidized thioredoxin ⇌ Peptide-L-methionine (R)-S-oxide + Reduced thioredoxin  (cytosol)
   Genes: g.510.peg.858 or g.510.peg.1042

Sulfur metabolism
1. Thioredoxin reductase (EC 1.8.1.9)
   proton + Nicotinamide adenine dinucleotide phosphate - reduced + Oxidized thioredoxin ⇌ Nicotinamide adenine dinucleotide phosphate + Reduced thioredoxin  (cytosol)
   Genes: g.510.peg.1490 or g.510.peg.1835
2. Thiosulfate thiol sulfurtransferase
   2 Reduced glutathione + thiosulfate(2-) ⇌ Oxidized glutathione + Hydrogen sulfide + Sulfite  (cytosol)
   Genes: g.510.peg.1886

CoA catabolism
1. ATP:Pantothenate 4-Phosphotransferase, EC 2.7.1.33
   N-[(R)-pantothenoyl]-L-cysteinate + ATP ⇌ N-((R)-4-Phosphopantothenoyl)-L-cysteine + ADP + proton  (cytosol)
   Genes: g.510.peg.619

Bile acid synthesis
1. Alcohol Dehydrogenase Bile Acid Biosynthesis
   Nicotinamide adenine dinucleotide + 5beta-cholestane-3alpha,7alpha,26-triol ⇌ proton + Nicotinamide adenine dinucleotide - reduced + 3alpha,7alpha-dihydroxy-5beta-cholestan-26-al  (cytosol)
   Genes: g.510.peg.617 or g.510.peg.2118 or g.510.peg.786